Pflur (auz107/DS_Lab): Thiamine Metabolism
Organism: an organism or community that the file does not name
6 reactions and 7 genes.

- 5-aminoimidazole ribonucleotide + NAD+ → 2 formate + hydroxymethylpyrimidine phosphate + NADH in the cytoplasm. ThiC; thiamine biosynthesis protein, encoded by 1_PFLU0492.
- ATP + hydroxymethylpyrimidine phosphate → 4-amino-5-hydroxymethyl-2-methylpyrimidine-pyrophosphate + ADP in the cytoplasm. phosphohydroxymethylpyrimidine kinase (EC 2.7.4.7), encoded by 1_PFLU5399.
- 4-amino-5-hydroxymethyl-2-methylpyrimidine-pyrophosphate + 4-methyl-5-(beta-hydroxyethyl)thiazole phosphate → diphosphate + thiamine-phosphate in the cytoplasm. ThiE; thiamine biosynthesis-related protein (EC 2.5.1.3), encoded by 1_PFLU5400.
- ATP + thiamine-phosphate ⇌ ADP + thiamine diphosphate in the cytoplasm. thiamine-monophosphate kinase (EC 2.7.4.16), encoded by 1_PFLU5468.
- 1-deoxy-D-xylulose 5-phosphate + L-tyrosine ⇌ 4-hydroxybenzyl alcohol + 4-methyl-5-(beta-hydroxyethyl)thiazole phosphate in the cytoplasm. Thiazole synthase, encoded by 1_PFLU5773 and 1_PFLU0349 and 1_PFLU5774.
- ATP + hydroxymethylpyrimidine → ADP + hydroxymethylpyrimidine phosphate in the cytoplasm. hydroxymethylpyrimidine kinase (EC 2.7.1.49), encoded by 1_PFLU5399.